AGORA2 Escherichia coli MP021552 8: Glycerophospholipid metabolism (part 2 of 2)
Organism: Escherichia coli MP021552 8
204 reactions and 73 genes.

104. anteisoheptadecanoyl-phosphatidylserine decarboxylase, EC 4.1.1.65
   H+ + Phosphatidylserine (14-methyl-hexadecanoyl, anteiso-C17) -> CO2 + Phosphatidylethanolamine (14-methyl-hexadecanoyl, anteiso-C17)  (cytosol)
   Genes: ECMP0215528_RS23715
   MetaNetX MNXR28690

105. isotetradecanoyl-glycerol-3-phosphate O-acyltransferase, EC 2.3.1.15
   Glycerol 3-phosphate + H+ + fa1coa,Iso-C14:0 CoA Isotetradecanoyl-CoA -> 1-isotetradecanoyl-sn-glycerol 3-phosphate (12-methyl-tridecanoyl, iso-C14) + CoA  (cytosol)
   Genes: (ECMP0215528_RS22970 or WP_001272796.1) or (ECMP0215528_RS06230 and ECMP0215528_RS17440)
   MetaNetX MNXR28664

106. isotetradecanoyl-1-acylglycerol-3-phosphate O-acyltransferase, EC 2.3.1.51
   1-isotetradecanoyl-sn-glycerol 3-phosphate (12-methyl-tridecanoyl, iso-C14) + fa1coa,Iso-C14:0 CoA Isotetradecanoyl-CoA -> CoA + H+ + 1,2-diisotetradecanoyl-sn-glycerol 3-phosphate (12-methyl-tridecanoyl, iso-C14)  (cytosol)
   Genes: ECMP0215528_RS17215 or WP_000965712.1
   MetaNetX MNXR28673

107. isotetradecanoyl-phosphatidate cytidylyltransferase, EC 2.7.7.41
   CTP + H+ + 1,2-diisotetradecanoyl-sn-glycerol 3-phosphate (12-methyl-tridecanoyl, iso-C14) -> CDP-1,2-diisotetradecanoylglycerol (12-methyl-tridecanoyl, iso-C14) + Diphosphate  (cytosol)
   Genes: ECMP0215528_RS08165 or ECMP0215528_RS01145 or WP_000922446.1
   MetaNetX MNXR80503

108. isotetradecanoyl-CDPdiacylglycerolsn-glycerol-3-phosphate 3-phosphatidyltransferase, EC 2.7.8.5
   CDP-1,2-diisotetradecanoylglycerol (12-methyl-tridecanoyl, iso-C14) + Glycerol 3-phosphate -> CMP + H+ + Phosphatidylglycerophosphate (12-methyltridecanoyl, iso-C14)  (cytosol)
   Genes: ECMP0215528_RS08160 or WP_001160187.1 or ECMP0215528_RS10955
   MetaNetX MNXR28718

109. isotetradecanoyl-Phosphatidylglycerophosphate phosphohydrolase, EC 3.1.3.27
   H2O + Phosphatidylglycerophosphate (12-methyltridecanoyl, iso-C14) -> Phosphatidylglycerol (12-methyltridecanoyl, iso-C14) + phosphate  (cytosol)
   Genes: (WP_000154044.1 or ECMP0215528_RS02340) or (WP_001256538.1 or ECMP0215528_RS07650)
   MetaNetX MNXR28724

110. isotetradecanoyl-CDPdiacylglycerol-serine O-phosphatidyltransferase, EC 2.7.8.8
   CDP-1,2-diisotetradecanoylglycerol (12-methyl-tridecanoyl, iso-C14) + L-serine -> CMP + H+ + Phosphatidylserine (12-methyl-tridecanoyl, iso-C14)  (cytosol)
   Genes: ECMP0215528_RS14785
   MetaNetX MNXR28685

111. isotetradecanoyl-phosphatidylserine decarboxylase, EC 4.1.1.65
   H+ + Phosphatidylserine (12-methyl-tridecanoyl, iso-C14) -> CO2 + Phosphatidylethanolamine (12-methyl-tridecanoyl, iso-C14)  (cytosol)
   Genes: ECMP0215528_RS23715
   MetaNetX MNXR28691

112. isopentadecanoyl-glycerol-3-phosphate O-acyltransferase, EC 2.3.1.15
   Glycerol 3-phosphate + H+ + fa3coa,Iso-C15:0 CoA Isopentadecanoyl-CoA -> 1-isopentadecanoyl-sn-glycerol 3-phosphate (13-methyl-tetradecanoyl, iso-C15) + CoA  (cytosol)
   Genes: (WP_001272796.1 or ECMP0215528_RS22970) or (ECMP0215528_RS06230 and ECMP0215528_RS17440)
   MetaNetX MNXR28665

113. isopentadecanoyl-1-acylglycerol-3-phosphate O-acyltransferase, EC 2.3.1.51
   1-isopentadecanoyl-sn-glycerol 3-phosphate (13-methyl-tetradecanoyl, iso-C15) + fa3coa,Iso-C15:0 CoA Isopentadecanoyl-CoA -> CoA + H+ + 1,2-diisopentadecanoyl-sn-glycerol 3-phosphate (13-methyl-tetradecanoyl, iso-C15)  (cytosol)
   Genes: ECMP0215528_RS17215 or WP_000965712.1
   MetaNetX MNXR28674

114. isopentadecanoyl-phosphatidate cytidylyltransferase, EC 2.7.7.41
   CTP + H+ + 1,2-diisopentadecanoyl-sn-glycerol 3-phosphate (13-methyl-tetradecanoyl, iso-C15) -> CDP-1,2-diisopentadecanoylglycerol (13-methyl-tetradecanoyl, iso-C15) + Diphosphate  (cytosol)
   Genes: WP_000922446.1 or ECMP0215528_RS01145 or ECMP0215528_RS08165
   MetaNetX MNXR80504

115. isopentadecanoyl-CDPdiacylglycerolsn-glycerol-3-phosphate 3-phosphatidyltransferase, EC 2.7.8.5
   CDP-1,2-diisopentadecanoylglycerol (13-methyl-tetradecanoyl, iso-C15) + Glycerol 3-phosphate -> CMP + H+ + Phosphatidylglycerophosphate (13-methyltetradecanoyl, iso-C15)  (cytosol)
   Genes: ECMP0215528_RS10955 or ECMP0215528_RS08160 or WP_001160187.1
   MetaNetX MNXR28719

116. isopentadecanoyl-Phosphatidylglycerophosphate phosphohydrolase, EC 3.1.3.27
   H2O + Phosphatidylglycerophosphate (13-methyltetradecanoyl, iso-C15) -> Phosphatidylglycerol (13-methyltetradecanoyl, iso-C15) + phosphate  (cytosol)
   Genes: (ECMP0215528_RS02340 or WP_000154044.1) or (WP_001256538.1 or ECMP0215528_RS07650)
   MetaNetX MNXR28725

117. isopentadecanoyl-CDPdiacylglycerol-serine O-phosphatidyltransferase, EC 2.7.8.8
   CDP-1,2-diisopentadecanoylglycerol (13-methyl-tetradecanoyl, iso-C15) + L-serine -> CMP + H+ + Phosphatidylserine (13-methyl-tetradecanoyl, iso-C15)  (cytosol)
   Genes: ECMP0215528_RS14785
   MetaNetX MNXR28686

118. isopentadecanoyl-phosphatidylserine decarboxylase, EC 4.1.1.65
   H+ + Phosphatidylserine (13-methyl-tetradecanoyl, iso-C15) -> CO2 + Phosphatidylethanolamine (13-methyl-tetradecanoyl, iso-C15)  (cytosol)
   Genes: ECMP0215528_RS23715
   MetaNetX MNXR28692

119. isohexadecanoyl-glycerol-3-phosphate O-acyltransferase, EC 2.3.1.15
   Glycerol 3-phosphate + H+ + fa6coa,Iso-C16:0 CoA Isohexadecanoyl-CoA -> 1-isohexadecanoyl-sn-glycerol 3-phosphate (14-methyl-pentadecanoyl, iso-C16) + CoA  (cytosol)
   Genes: (ECMP0215528_RS22970 or WP_001272796.1) or (ECMP0215528_RS06230 and ECMP0215528_RS17440)
   MetaNetX MNXR28667

120. isohexadecanoyl-1-acylglycerol-3-phosphate O-acyltransferase, EC 2.3.1.51
   1-isohexadecanoyl-sn-glycerol 3-phosphate (14-methyl-pentadecanoyl, iso-C16) + fa6coa,Iso-C16:0 CoA Isohexadecanoyl-CoA -> CoA + H+ + 1,2-diisohexadecanoyl-sn-glycerol 3-phosphate (14-methyl-pentadecanoyl, iso-C16)  (cytosol)
   Genes: ECMP0215528_RS17215 or WP_000965712.1
   MetaNetX MNXR28676

121. isohexadecanoyl-phosphatidate cytidylyltransferase, EC 2.7.7.41
   CTP + H+ + 1,2-diisohexadecanoyl-sn-glycerol 3-phosphate (14-methyl-pentadecanoyl, iso-C16) -> CDP-1,2-diisohexadecanoylglycerol (14-methyl-pentadecanoyl, iso-C16) + Diphosphate  (cytosol)
   Genes: ECMP0215528_RS08165 or WP_000922446.1 or ECMP0215528_RS01145
   MetaNetX MNXR80506

122. isohexadecanoyl-CDPdiacylglycerolsn-glycerol-3-phosphate 3-phosphatidyltransferase, EC 2.7.8.5
   CDP-1,2-diisohexadecanoylglycerol (14-methyl-pentadecanoyl, iso-C16) + Glycerol 3-phosphate -> CMP + H+ + Phosphatidylglycerophosphate (14-methylpentadecanoyl, iso-C16)  (cytosol)
   Genes: ECMP0215528_RS10955 or WP_001160187.1 or ECMP0215528_RS08160
   MetaNetX MNXR28721

123. isohexadecanoyl-Phosphatidylglycerophosphate phosphohydrolase, EC 3.1.3.27
   H2O + Phosphatidylglycerophosphate (14-methylpentadecanoyl, iso-C16) -> Phosphatidylglycerol (14-methylpentadecanoyl, iso-C16) + phosphate  (cytosol)
   Genes: (WP_000154044.1 or ECMP0215528_RS02340) or (WP_001256538.1 or ECMP0215528_RS07650)
   MetaNetX MNXR28727

124. isohexadecanoyl-CDPdiacylglycerol-serine O-phosphatidyltransferase, EC 2.7.8.8
   CDP-1,2-diisohexadecanoylglycerol (14-methyl-pentadecanoyl, iso-C16) + L-serine -> CMP + H+ + Phosphatidylserine (14-methyl-pentadecanoyl, iso-C16)  (cytosol)
   Genes: ECMP0215528_RS14785
   MetaNetX MNXR28688

125. isohexadecanoyl-phosphatidylserine decarboxylase, EC 4.1.1.65
   H+ + Phosphatidylserine (14-methyl-pentadecanoyl, iso-C16) -> CO2 + Phosphatidylethanolamine (14-methyl-pentadecanoyl, iso-C16)  (cytosol)
   Genes: ECMP0215528_RS23715
   MetaNetX MNXR28694

126. isoheptadecanoyl-glycerol-3-phosphate O-acyltransferase, EC 2.3.1.15
   Glycerol 3-phosphate + fa11coa, Iso-C17:0 CoA Isoheptadecanoyl-CoA -> 1-isoheptadecanoyl-sn-glycerol 3-phosphate (15-methyl-hexadecanoyl, iso-C17) + CoA  (cytosol)
   Genes: (WP_001272796.1 or ECMP0215528_RS22970) or (ECMP0215528_RS17440 and ECMP0215528_RS06230)
   MetaNetX MNXR28662

127. isoheptadecanoyl-1-acylglycerol-3-phosphate O-acyltransferase, EC 2.3.1.51
   1-isoheptadecanoyl-sn-glycerol 3-phosphate (15-methyl-hexadecanoyl, iso-C17) + fa11coa, Iso-C17:0 CoA Isoheptadecanoyl-CoA -> CoA + 1,2-diisoheptadecanoyl-sn-glycerol 3-phosphate (15-methyl-hexadecanoyl, iso-C17)  (cytosol)
   Genes: WP_000965712.1 or ECMP0215528_RS17215
   MetaNetX MNXR28672

128. isoheptadecanoyl-phosphatidate cytidylyltransferase, EC 2.7.7.41
   CTP + H+ + 1,2-diisoheptadecanoyl-sn-glycerol 3-phosphate (15-methyl-hexadecanoyl, iso-C17) -> CDP-1,2-diisoheptadecanoylglycerol (15-methyl-hexadecanoyl, iso-C17) + Diphosphate  (cytosol)
   Genes: ECMP0215528_RS01145 or WP_000922446.1 or ECMP0215528_RS08165
   MetaNetX MNXR80501

129. isoheptadecanoyl-CDPdiacylglycerolsn-glycerol-3-phosphate 3-phosphatidyltransferase, EC 2.7.8.5
   CDP-1,2-diisoheptadecanoylglycerol (15-methyl-hexadecanoyl, iso-C17) + Glycerol 3-phosphate -> CMP + H+ + Phosphatidylglycerophosphate (15-methyl-hexadecanoyl, iso-C17)  (cytosol)
   Genes: ECMP0215528_RS10955 or ECMP0215528_RS08160 or WP_001160187.1
   MetaNetX MNXR28716

130. isoheptadecanoyl-Phosphatidylglycerophosphate phosphohydrolase, EC 3.1.3.27
   H2O + Phosphatidylglycerophosphate (15-methyl-hexadecanoyl, iso-C17) -> Phosphatidylglycerol (15-methyl-hexadecanoyl, iso-C17) + phosphate  (cytosol)
   Genes: (WP_000154044.1 or ECMP0215528_RS02340) or (ECMP0215528_RS07650 or WP_001256538.1)
   MetaNetX MNXR28722

131. isoheptadecanoyl-CDPdiacylglycerol-serine O-phosphatidyltransferase, EC 2.7.8.8
   CDP-1,2-diisoheptadecanoylglycerol (15-methyl-hexadecanoyl, iso-C17) + L-serine -> CMP + H+ + Phosphatidylserine (15-methyl-hexadecanoyl, iso-C17)  (cytosol)
   Genes: ECMP0215528_RS14785
   MetaNetX MNXR28683

132. isoheptadecanoyl-phosphatidylserine decarboxylase, EC 4.1.1.65
   H+ + Phosphatidylserine (15-methyl-hexadecanoyl, iso-C17) -> CO2 + Phosphatidylethanolamine (15-methyl-hexadecanoyl, iso-C17)  (cytosol)
   Genes: ECMP0215528_RS23715
   MetaNetX MNXR28689

133. Glycerol-3-Phosphate Dehydrogenase (NAD), EC 1.1.1.94
   Glycerol 3-phosphate + NAD+ <-> Dihydroxyacetone phosphate + H+ + NADH  (cytosol)
   Genes: ECMP0215528_RS20360 or ECMP0215528_RS20360
   MetaNetX MNXR2438

134. Alkaline Phosphatase, EC 3.1.3.1
   Dihydroxyacetone phosphate + H2O -> glycerone + phosphate  (cytosol)
   Genes: (ECMP0215528_RS02160 or WP_001356231.1) or WP_000114234.1
   MetaNetX MNXR662

135. Acyl-CoA:glycerone-phosphate O-acyltransferase
   Acyl coenzyme A + Dihydroxyacetone phosphate <-> 1-acylglycerone 3-phosphate(2-) + CoA + H+  (cytosol)
   Genes: WP_001122789.1 or ECMP0215528_RS22755

136. glycerol-3-phosphate dehydrogenase (NADP), EC 1.1.1.94
   Glycerol 3-phosphate + NADP+ -> Dihydroxyacetone phosphate + H+ + NADPH  (cytosol)
   Genes: ECMP0215528_RS20360 or ECMP0215528_RS20360
   Rhea 11099; KEGG R00844; MetaNetX MNXR99877

137. glycerol-3-phosphate dehydrogenase (ubiquinone-8), EC 1.1.99.5
   Glycerol 3-phosphate + Ubiquinone-8 -> Dihydroxyacetone phosphate + Ubiquinol-8  (cytosol)
   Genes: WP_000448153.1
   MetaNetX MNXR69074

138. glycerol-3-phosphate dehydrogenase (menaquinone-8), EC 1.1.99.5
   Glycerol 3-phosphate + Menaquinone 8 -> Dihydroxyacetone phosphate + Menaquinol 8  (cytosol)
   Genes: ECMP0215528_RS19200 or ((WP_000857251.1 or ECMP0215528_RS12840) and (ECMP0215528_RS12845 or WP_001209908.1))
   MetaNetX MNXR26706

139. glycerol-3-phosphate dehydrogenase (demethylmenaquinone-8), EC 1.1.99.5
   2-Demethylmenaquinone 8 + Glycerol 3-phosphate -> 2-Demethylmenaquinol 8 + Dihydroxyacetone phosphate  (cytosol)
   Genes: ECMP0215528_RS19200 or ((ECMP0215528_RS12840 or WP_000857251.1) and (ECMP0215528_RS12845 or WP_001209908.1))
   MetaNetX MNXR69075

140. glycerol 3 phosphate dehydrogenase FAD irreversible
   FAD + Glycerol 3-phosphate -> Dihydroxyacetone phosphate + FADH2  (cytosol)
   Genes: (ECMP0215528_RS12845 or WP_001209908.1) or ECMP0215528_RS19200 or (WP_000857251.1 or ECMP0215528_RS12840) or WP_000448153.1

141. Phosphatidylserine syntase (n-C14:0), EC 2.7.8.8
   CDP-1,2-ditetradecanoylglycerol + L-serine -> CMP + H+ + phosphatidylserine (ditetradecanoyl, n-C14:0)  (cytosol)
   Genes: ECMP0215528_RS14785
   MetaNetX MNXR69813

142. Phosphatidylserine decarboxylase (n-C14:0), EC 4.1.1.65
   H+ + phosphatidylserine (ditetradecanoyl, n-C14:0) -> CO2 + phosphatidylethanolamine (ditetradecanoyl, n-C14:0)  (cytosol)
   Genes: ECMP0215528_RS23715
   MetaNetX MNXR69802

143. N-Acyl-L-amino-acid amidohydrolase
   N-Acyl-L-amino acid + H2O <-> R total + H+ + L-2-Amino acid  (cytosol)
   Genes: WP_001277801.1

144. 6-carboxyhexanoate-CoA ligase, EC 6.2.1.14
   ATP + CoA + Pimelate -> AMP + Pimeloyl-CoA + Diphosphate  (cytosol)
   MetaNetX MNXR1141

145. diacylglycerol kinase (n-C12:0), EC 2.7.1.107
   1,2-Diacyl-sn-glycerol (didodecanoyl, n-C12:0) + ATP -> ADP + H+ + 1,2-didodecanoyl-sn-glycerol 3-phosphate  (cytosol)
   Genes: ECMP0215528_RS22975 or WP_000002907.1
   MetaNetX MNXR94179

146. diacylglycerol kinase (n-C14:0), EC 2.7.1.107
   1,2-Diacyl-sn-glycerol (ditetradecanoyl, n-C14:0) + ATP -> ADP + H+ + 1,2-ditetradecanoyl-sn-glycerol 3-phosphate  (cytosol)
   Genes: WP_000002907.1 or ECMP0215528_RS22975
   MetaNetX MNXR94180

147. diacylglycerol kinase (n-C14:1), EC 2.7.1.107
   1,2-Diacyl-sn-glycerol (ditetradec-7-enoyl, n-C14:1) + ATP -> ADP + H+ + 1,2-ditetradec-7-enoyl-sn-glycerol 3-phosphate  (cytosol)
   Genes: WP_000002907.1 or ECMP0215528_RS22975
   MetaNetX MNXR94181

148. diacylglycerol kinase (n-C16:0), EC 2.7.1.107
   1,2-Diacyl-sn-glycerol (dihexadecanoyl, n-C16:0) + ATP -> ADP + H+ + 1,2-dihexadecanoyl-sn-glycerol 3-phosphate  (cytosol)
   Genes: WP_000002907.1 or ECMP0215528_RS22975
   MetaNetX MNXR82117

149. diacylglycerol kinase (n-C16:1), EC 2.7.1.107
   1,2-Diacyl-sn-glycerol (dihexadec-9-enoyl, n-C16:1) + ATP -> ADP + H+ + 1,2-dihexadec-9-enoyl-sn-glycerol 3-phosphate  (cytosol)
   Genes: WP_000002907.1 or ECMP0215528_RS22975
   MetaNetX MNXR94182

150. diacylglycerol kinase (n-C18:0), EC 2.7.1.107
   1,2-Diacyl-sn-glycerol (dioctadecanoyl, n-C18:0) + ATP -> ADP + H+ + 1,2-dioctadecanoyl-sn-glycerol 3-phosphate  (cytosol)
   Genes: WP_000002907.1 or ECMP0215528_RS22975
   MetaNetX MNXR94183

151. diacylglycerol kinase (n-C18:1), EC 2.7.1.107
   1,2-Diacyl-sn-glycerol (dioctadec-11-enoyl, n-C18:1) + ATP -> ADP + H+ + 1,2-dioctadec-11-enoyl-sn-glycerol 3-phosphate  (cytosol)
   Genes: ECMP0215528_RS22975 or WP_000002907.1
   MetaNetX MNXR94184

152. Ethanolamine-Phosphate Cytidylyltransferase, EC 2.7.7.14
   (2-Aminoethyl)phosphonate + CTP + H+ -> CMP-2-aminoethylphosphonate + Diphosphate  (cytosol)
   Genes: ECMP0215528_RS03325

153. Glycerophosphodiester Phosphodiesterase (Glycerophosphocholine), EC 3.1.4.2, 3.1.4.46
   sn-Glycero-3-phosphocholine + H2O -> Choline + Glycerol 3-phosphate + H+  (cytosol)
   Genes: (WP_000073592.1 or WP_000768974.1 or ECMP0215528_RS19320) or ECMP0215528_RS12830
   Rhea 16064; KEGG R01030; MetaNetX MNXR100410

154. Choline dehydrogenase (NADP)
   Choline + NADP+ <-> betaine aldehyde + H+ + NADPH  (cytosol)
   Genes: WP_000855625.1 or ECMP0215528_RS08535 or WP_000737352.1 or ECMP0215528_RS24370 or ECMP0215528_RS01880 or ECMP0215528_RS20245 or ECMP0215528_RS07150

155. Phosphatidylcholine:Sterol O-Acyltransferase, EC 2.3.1.43
   cholesterol + Phosphatidylcholine -> lysophosphatidylcholine + cholesterol ester  (cytosol)
   Genes: ECMP0215528_RS04500 or WP_000524972.1 or WP_000118826.1
   Rhea 21207; KEGG R02114

156. Lysolecithin 2,3-acylmutase
   2-Acyl-Sn-Glycero-3-Phosphocholine <-> lysophosphatidylcholine  (cytosol)
   Genes: ECMP0215528_RS18025 or WP_000071134.1

157. anteisoheptadecanoyl-Diacylglycerol kinase, EC 2.7.1.107
   1,2-Dianteisoheptadecanoyl-sn-glycerol + ATP -> ADP + H+ + 1,2-dianteisoheptadecanoyl-sn-glycerol 3-phosphate (14-methyl-hexadecanoyl, anteiso-C17)  (cytosol)
   Genes: WP_000002907.1 or ECMP0215528_RS22975
   MetaNetX MNXR28711

158. anteisopentadecanoyl-Diacylglycerol kinase, EC 2.7.1.107
   1,2-Dianteisopentadecanoyl-sn-glycerol + ATP -> ADP + H+ + 1,2-dianteisopentadecanoyl-sn-glycerol 3-phosphate (12-methyl-tetradecanoyl, anteiso-C15)  (cytosol)
   Genes: ECMP0215528_RS22975 or WP_000002907.1
   MetaNetX MNXR28714

159. isoheptadecanoyl-Diacylglycerol kinase, EC 2.7.1.107
   1,2-Diisoheptadecanoyl-sn-glycerol + ATP -> ADP + H+ + 1,2-diisoheptadecanoyl-sn-glycerol 3-phosphate (15-methyl-hexadecanoyl, iso-C17)  (cytosol)
   Genes: WP_000002907.1 or ECMP0215528_RS22975
   MetaNetX MNXR28710

160. isohexadecanoyl-Diacylglycerol kinase, EC 2.7.1.107
   1,2-Diisohexadecanoyl-sn-glycerol + ATP -> ADP + H+ + 1,2-diisohexadecanoyl-sn-glycerol 3-phosphate (14-methyl-pentadecanoyl, iso-C16)  (cytosol)
   Genes: ECMP0215528_RS22975 or WP_000002907.1
   MetaNetX MNXR28715

161. isopentadecanoyl-Diacylglycerol kinase, EC 2.7.1.107
   1,2-Diisopentadecanoyl-sn-glycerol + ATP -> ADP + H+ + 1,2-diisopentadecanoyl-sn-glycerol 3-phosphate (13-methyl-tetradecanoyl, iso-C15)  (cytosol)
   Genes: WP_000002907.1 or ECMP0215528_RS22975
   MetaNetX MNXR28713

162. isotetradecanoyl-Diacylglycerol kinase, EC 2.7.1.107
   1,2-Diisotetradecanoyl-sn-glycerol + ATP -> ADP + H+ + 1,2-diisotetradecanoyl-sn-glycerol 3-phosphate (12-methyl-tridecanoyl, iso-C14)  (cytosol)
   Genes: WP_000002907.1 or ECMP0215528_RS22975
   MetaNetX MNXR28712

163. Lysophospholipase L1 (2-acylglycerophosphoethanolamine, n-C12:0), EC 3.1.1.5
   1-Acyl-sn-glycero-3-phosphoethanolamine (n-C12:0) + H2O -> laurate + sn-Glycero-3-phosphoethanolamine + H+  (cytosol)
   Genes: WP_000487654.1 or ECMP0215528_RS21515
   MetaNetX MNXR94194

164. Glycerophosphodiester phosphodiesterase (Glycerophosphoethanolamine), EC 3.1.4.46
   sn-Glycero-3-phosphoethanolamine + H2O -> Ethanolamine + Glycerol 3-phosphate + H+  (cytosol)
   Genes: (WP_000073592.1 or WP_000768974.1 or ECMP0215528_RS19320) or ECMP0215528_RS12830
   MetaNetX MNXR2803

165. Lysophospholipase L1 (2-acylglycerophosphoethanolamine, n-C14:0), EC 3.1.1.5
   1-Acyl-sn-glycero-3-phosphoethanolamine (n-C14:0) + H2O -> sn-Glycero-3-phosphoethanolamine + H+ + tetradecanoate (n-C14:0)  (cytosol)
   Genes: WP_000487654.1 or ECMP0215528_RS21515
   MetaNetX MNXR3277

166. Lysophospholipase L1 (2-acylglycerophosphoethanolamine, n-C14:1), EC 3.1.1.5
   1-Acyl-sn-glycero-3-phosphoethanolamine (n-C14:1) + H2O -> sn-Glycero-3-phosphoethanolamine + H+ + tetradecenoate (n-C14:1)  (cytosol)
   Genes: WP_000487654.1 or ECMP0215528_RS21515
   MetaNetX MNXR94195

167. Lysophospholipase L1 (2-acylglycerophosphoethanolamine, n-C16:0), EC 3.1.1.5
   1-Acyl-sn-glycero-3-phosphoethanolamine (n-C16:0) + H2O -> sn-Glycero-3-phosphoethanolamine + H+ + Hexadecanoate (n-C16:0)  (cytosol)
   Genes: ECMP0215528_RS21515 or WP_000487654.1
   MetaNetX MNXR3279

168. Lysophospholipase L1 (2-acylglycerophosphoethanolamine, n-C16:1), EC 3.1.1.5
   1-Acyl-sn-glycero-3-phosphoethanolamine (n-C16:1) + H2O -> sn-Glycero-3-phosphoethanolamine + H+ + Hexadecenoate (n-C16:1)  (cytosol)
   Genes: WP_000487654.1 or ECMP0215528_RS21515
   MetaNetX MNXR94196

169. Lysophospholipase L1 (2-acylglycerophosphoethanolamine, n-C18:0), EC 3.1.1.5
   1-Acyl-sn-glycero-3-phosphoethanolamine (n-C18:0) + H2O -> sn-Glycero-3-phosphoethanolamine + H+ + octadecanoate (n-C18:0)  (cytosol)
   Genes: WP_000487654.1 or ECMP0215528_RS21515
   MetaNetX MNXR80382

170. Lysophospholipase L1 (2-acylglycerophosphoethanolamine, n-C18:1), EC 3.1.1.5
   1-Acyl-sn-glycero-3-phosphoethanolamine (n-C18:1) + H2O -> sn-Glycero-3-phosphoethanolamine + H+ + octadecenoate (n-C18:1)  (cytosol)
   Genes: ECMP0215528_RS21515 or WP_000487654.1
   MetaNetX MNXR80383

171. Lysophospholipase L1 (2-acylglycerophosphoglycerol, n-C12:0), EC 3.1.1.5
   1-Acyl-sn-glycero-3-phosphoglycerol (n-C12:0) + H2O -> laurate + Glycerophosphoglycerol + H+  (cytosol)
   Genes: ECMP0215528_RS21515 or WP_000487654.1
   MetaNetX MNXR94197

172. Glycerophosphodiester phosphodiesterase (Glycerophosphoglycerol), EC 3.1.4.46
   Glycerophosphoglycerol + H2O -> Glycerol 3-phosphate + Glycerol + H+  (cytosol)
   Genes: (ECMP0215528_RS19320 or WP_000073592.1 or WP_000768974.1) or ECMP0215528_RS12830
   MetaNetX MNXR69183

173. Lysophospholipase L1 (2-acylglycerophosphoglycerol, n-C14:0), EC 3.1.1.5
   1-Acyl-sn-glycero-3-phosphoglycerol (n-C14:0) + H2O -> Glycerophosphoglycerol + H+ + tetradecanoate (n-C14:0)  (cytosol)
   Genes: ECMP0215528_RS21515 or WP_000487654.1
   MetaNetX MNXR94198

174. Lysophospholipase L1 (2-acylglycerophosphoglycerol, n-C14:1), EC 3.1.1.5
   1-Acyl-sn-glycero-3-phosphoglycerol (n-C14:1) + H2O -> Glycerophosphoglycerol + H+ + tetradecenoate (n-C14:1)  (cytosol)
   Genes: ECMP0215528_RS21515 or WP_000487654.1
   MetaNetX MNXR94199

175. Lysophospholipase L1 (2-acylglycerophosphoglycerol, n-C16:0), EC 3.1.1.5
   1-Acyl-sn-glycero-3-phosphoglycerol (n-C16:0) + H2O -> Glycerophosphoglycerol + H+ + Hexadecanoate (n-C16:0)  (cytosol)
   Genes: WP_000487654.1 or ECMP0215528_RS21515
   MetaNetX MNXR94200

176. Lysophospholipase L1 (2-acylglycerophosphoglycerol, n-C16:1), EC 3.1.1.5
   1-Acyl-sn-glycero-3-phosphoglycerol (n-C16:1) + H2O -> Glycerophosphoglycerol + H+ + Hexadecenoate (n-C16:1)  (cytosol)
   Genes: WP_000487654.1 or ECMP0215528_RS21515
   MetaNetX MNXR94201

177. Lysophospholipase L1 (2-acylglycerophosphoglycerol, n-C18:0), EC 3.1.1.5
   1-Acyl-sn-glycero-3-phosphoglycerol (n-C18:0) + H2O -> Glycerophosphoglycerol + H+ + octadecanoate (n-C18:0)  (cytosol)
   Genes: ECMP0215528_RS21515 or WP_000487654.1
   MetaNetX MNXR94202

178. Lysophospholipase L1 (2-acylglycerophosphoglycerol, n-C18:1), EC 3.1.1.5
   1-Acyl-sn-glycero-3-phosphoglycerol (n-C18:1) + H2O -> Glycerophosphoglycerol + H+ + octadecenoate (n-C18:1)  (cytosol)
   Genes: ECMP0215528_RS21515 or WP_000487654.1
   MetaNetX MNXR69346

179. Lysophospholipase L2 (2-acylglycerophosphotidate, n-C12:0), EC 3.1.1.5
   2-dodecanoyl-sn-glycerol 3-phosphate + H2O -> laurate + Glycerol 3-phosphate + 2 H+  (cytosol)
   Genes: ECMP0215528_RS21515 or WP_000487654.1
   MetaNetX MNXR69347

180. Lysophospholipase L2 (2-acylglycerophosphotidate, n-C14:0), EC 3.1.1.5
   2-tetradecanoyl-sn-glycerol 3-phosphate + H2O -> Glycerol 3-phosphate + 2 H+ + tetradecanoate (n-C14:0)  (cytosol)
   Genes: ECMP0215528_RS21515 or WP_000487654.1
   MetaNetX MNXR69348

181. Lysophospholipase L2 (2-acylglycerophosphotidate, n-C14:1), EC 3.1.1.5
   2-tetradec-7-enoyl-sn-glycerol 3-phosphate + H2O -> Glycerol 3-phosphate + 2 H+ + tetradecenoate (n-C14:1)  (cytosol)
   Genes: ECMP0215528_RS21515 or WP_000487654.1
   MetaNetX MNXR69349

182. Lysophospholipase L2 (2-acylglycerophosphotidate, n-C16:0), EC 3.1.1.5
   2-hexadecanoyl-sn-glycerol 3-phosphate + H2O -> Glycerol 3-phosphate + 2 H+ + Hexadecanoate (n-C16:0)  (cytosol)
   Genes: ECMP0215528_RS21515 or WP_000487654.1
   MetaNetX MNXR83224

183. Lysophospholipase L2 (2-acylglycerophosphotidate, n-C16:1), EC 3.1.1.5
   2-hexadec-9-enoyl-sn-glycerol 3-phosphate + H2O -> Glycerol 3-phosphate + 2 H+ + Hexadecenoate (n-C16:1)  (cytosol)
   Genes: WP_000487654.1 or ECMP0215528_RS21515
   MetaNetX MNXR80385

184. Lysophospholipase L2 (2-acylglycerophosphotidate, n-C18:0), EC 3.1.1.5
   2-octadecanoyl-sn-glycerol 3-phosphate + H2O -> Glycerol 3-phosphate + 2 H+ + octadecanoate (n-C18:0)  (cytosol)
   Genes: ECMP0215528_RS21515 or WP_000487654.1
   MetaNetX MNXR83225

185. Lysophospholipase L2 (2-acylglycerophosphotidate, n-C18:1), EC 3.1.1.5
   2-octadec-11-enoyl-sn-glycerol 3-phosphate + H2O -> Glycerol 3-phosphate + 2 H+ + octadecenoate (n-C18:1)  (cytosol)
   Genes: WP_000487654.1 or ECMP0215528_RS21515
   MetaNetX MNXR69352

186. Lysophospholipase L2 (2-acylglycerophosphoethanolamine, n-C12:0), EC 3.1.1.5
   2-Acyl-sn-glycero-3-phosphoethanolamine (n-C12:0) + H2O -> laurate + sn-Glycero-3-phosphoethanolamine + H+  (cytosol)
   Genes: ECMP0215528_RS21515 or WP_000487654.1
   MetaNetX MNXR94217

187. Lysophospholipase L2 (2-acylglycerophosphoethanolamine, n-C14:0), EC 3.1.1.5
   2-Acyl-sn-glycero-3-phosphoethanolamine (n-C14:0) + H2O -> sn-Glycero-3-phosphoethanolamine + H+ + tetradecanoate (n-C14:0)  (cytosol)
   Genes: WP_000487654.1 or ECMP0215528_RS21515
   MetaNetX MNXR3312

188. Lysophospholipase L2 (2-acylglycerophosphoethanolamine, n-C14:1), EC 3.1.1.5
   2-Acyl-sn-glycero-3-phosphoethanolamine (n-C14:1) + H2O -> sn-Glycero-3-phosphoethanolamine + H+ + tetradecenoate (n-C14:1)  (cytosol)
   Genes: WP_000487654.1 or ECMP0215528_RS21515
   MetaNetX MNXR94218

189. Lysophospholipase L2 (2-acylglycerophosphoethanolamine, n-C16:0), EC 3.1.1.5
   2-Acyl-sn-glycero-3-phosphoethanolamine (n-C16:0) + H2O -> sn-Glycero-3-phosphoethanolamine + H+ + Hexadecanoate (n-C16:0)  (cytosol)
   Genes: ECMP0215528_RS21515 or WP_000487654.1
   MetaNetX MNXR69370

190. Lysophospholipase L2 (2-acylglycerophosphoethanolamine, n-C16:1), EC 3.1.1.5
   2-Acyl-sn-glycero-3-phosphoethanolamine (n-C16:1) + H2O -> sn-Glycero-3-phosphoethanolamine + H+ + Hexadecenoate (n-C16:1)  (cytosol)
   Genes: ECMP0215528_RS21515 or WP_000487654.1
   MetaNetX MNXR94219

191. Lysophospholipase L2 (2-acylglycerophosphoethanolamine, n-C18:0), EC 3.1.1.5
   2-Acyl-sn-glycero-3-phosphoethanolamine (n-C18:0) + H2O -> sn-Glycero-3-phosphoethanolamine + H+ + octadecanoate (n-C18:0)  (cytosol)
   Genes: ECMP0215528_RS21515 or WP_000487654.1
   MetaNetX MNXR69371

192. Lysophospholipase L2 (2-acylglycerophosphoethanolamine, n-C18:1), EC 3.1.1.5
   2-Acyl-sn-glycero-3-phosphoethanolamine (n-C18:1) + H2O -> sn-Glycero-3-phosphoethanolamine + H+ + octadecenoate (n-C18:1)  (cytosol)
   Genes: WP_000487654.1 or ECMP0215528_RS21515
   MetaNetX MNXR94220

193. Lysophospholipase L2 (2-acylglycerophosphoglycerol, n-C12:0), EC 3.1.1.5
   2-Acyl-sn-glycero-3-phosphoglycerol (n-C12:0) + H2O -> laurate + Glycerophosphoglycerol + H+  (cytosol)
   Genes: ECMP0215528_RS21515 or WP_000487654.1
   MetaNetX MNXR94221

194. Lysophospholipase L2 (2-acylglycerophosphoglycerol, n-C14:0), EC 3.1.1.5
   2-Acyl-sn-glycero-3-phosphoglycerol (n-C14:0) + H2O -> Glycerophosphoglycerol + H+ + tetradecanoate (n-C14:0)  (cytosol)
   Genes: ECMP0215528_RS21515 or WP_000487654.1
   MetaNetX MNXR94222

195. Lysophospholipase L2 (2-acylglycerophosphoglycerol, n-C14:1), EC 3.1.1.5
   2-Acyl-sn-glycero-3-phosphoglycerol (n-C14:1) + H2O -> Glycerophosphoglycerol + H+ + tetradecenoate (n-C14:1)  (cytosol)
   Genes: ECMP0215528_RS21515 or WP_000487654.1
   MetaNetX MNXR94223

196. Lysophospholipase L2 (2-acylglycerophosphoglycerol, n-C16:0), EC 3.1.1.5
   2-Acyl-sn-glycero-3-phosphoglycerol (n-C16:0) + H2O -> Glycerophosphoglycerol + H+ + Hexadecanoate (n-C16:0)  (cytosol)
   Genes: ECMP0215528_RS21515 or WP_000487654.1
   MetaNetX MNXR94224

197. Lysophospholipase L2 (2-acylglycerophosphoglycerol, n-C16:1), EC 3.1.1.5
   2-Acyl-sn-glycero-3-phosphoglycerol (n-C16:1) + H2O -> Glycerophosphoglycerol + H+ + Hexadecenoate (n-C16:1)  (cytosol)
   Genes: ECMP0215528_RS21515 or WP_000487654.1
   MetaNetX MNXR94225

198. Lysophospholipase L2 (2-acylglycerophosphoglycerol, n-C18:0), EC 3.1.1.5
   2-Acyl-sn-glycero-3-phosphoglycerol (n-C18:0) + H2O -> Glycerophosphoglycerol + H+ + octadecanoate (n-C18:0)  (cytosol)
   Genes: ECMP0215528_RS21515 or WP_000487654.1
   MetaNetX MNXR94226

199. Lysophospholipase L2 (2-acylglycerophosphoglycerol, n-C18:1), EC 3.1.1.5
   2-Acyl-sn-glycero-3-phosphoglycerol (n-C18:1) + H2O -> Glycerophosphoglycerol + H+ + octadecenoate (n-C18:1)  (cytosol)
   Genes: ECMP0215528_RS21515 or WP_000487654.1
   MetaNetX MNXR94227

200. Serine-phosphoethanolamine ethanolaminephosphohydrolase
   H2O + Serine phosphoethanolamine <-> O-phosphonatoethanaminium(1-) + H+ + L-serine  (cytosol)
   Genes: ECMP0215528_RS17295 or ECMP0215528_RS24630 or ECMP0215528_RS14925

201. Phosphoethanolamine Cytidyltransferase, EC 2.7.7.14
   CTP + O-phosphonatoethanaminium(1-) + H+ -> CDP-ethanolamine(1-) + Diphosphate  (cytosol)
   Genes: ECMP0215528_RS03325
   Rhea 24595; KEGG R02038; MetaNetX MNXR102498

202. Alkyl Acylglycerol Phosphoethanolamine Transferase
   1-alkyl 2-acylglycerol + CDP-ethanolamine(1-) + H+ -> 1-alkyl 2-acylglycerol 3-phosphoethanolamine + CMP + H2O  (cytosol)
   Genes: ECMP0215528_RS00675 or WP_000964131.1

203. S-Adenosyl-L-Methionine:Ethanolamine-Phosphate N-Methyltransferase, EC 2.1.1.103
   S-Adenosyl-L-methionine + O-phosphonatoethanaminium(1-) <-> N-methylethanolaminium phosphate(1-) + S-Adenosyl-L-homocysteine + H+  (cytosol)
   Genes: WP_000139062.1
   KEGG R02037; MetaNetX MNXR105345

204. CTP:N-methylethanolamine-phosphate cytidylyltransferase
   N-methylethanolaminium phosphate(1-) + CTP + H+ <-> CDP-N-methylethanolamine + Diphosphate  (cytosol)
   Genes: ECMP0215528_RS15685 or WP_000246138.1